1134454.3 (emmamglass/PATHGENN): Ubiquinone and other terpenoid-quinone biosynthesis
Organism: Cutibacterium acnes HL096PA1
18 reactions and 15 genes.
The model file names no subsystems; reactions are grouped by the subsystem or pathway that their identifiers have in BiGG, VMH, KEGG or MetaCyc, so a group may be only a fragment of its pathway.
Gene identifiers with a prefix, such as pak:HMPREF0675_4996, appear to be sequence matches in KEGG and can belong to other species.

reaction | equation | compartment | EC | gene rule | PMID
rxn19940_c: Menf | Chorismate ⇌ Isochorismate | cytosol | 5.4.4.2, 5.4.99.6 | pak:HMPREF0675_4996 or pak:HMPREF0675_3961 | -
rxn17648_c: Sephchc Synthase | 2-Oxoglutarate + H+ + Isochorismate → 2-Succinyl-5-enolpyruvyl-6-hydroxy-3-cyclohexene-1-carboxylate + CO2 | cytosol | 2.2.1.9 | pak:HMPREF0675_3960 | -
rxn15783_c: R08774 | 2-Polyprenyl-6-methoxy-1,4-benzoquinone + S-Adenosyl-L-methionine ⇌ 2-Polyprenyl-3-methyl-6-methoxy-1,4-benzoquinone + S-Adenosyl-homocysteine + H+ | cytosol | 2.1.1.201 | shy:SHJG_8678 or pak:HMPREF0675_4999 | -
rxn06831_c: S-Adenosyl-L-Methione:Demethylmenaquinone Methyltransferase | 2dmmq7 + S-Adenosyl-L-methionine ⇌ S-Adenosyl-homocysteine + H+ + mql7 | cytosol | 2.1.1.163 | shy:SHJG_8678 or pak:HMPREF0675_4999 | -
rxn16584_c: S-adenosyl-L-methione:demethylmenaquinol methyltransferase | Demethylmenaquinol + S-Adenosyl-L-methionine ⇌ S-Adenosyl-homocysteine + H+ + Menaquinol | cytosol | 2.1.1.163 | shy:SHJG_8678 or pak:HMPREF0675_4999 | -
rxn32357_c: R05614 | 2-Octaprenyl-3-methyl-5-hydroxy-6-methoxy-1,4-benzoquinone + S-Adenosyl-L-methionine ⇌ Ubiquinone-8 + S-Adenosyl-homocysteine + 3 H+ | cytosol | 2.1.1.64 | shl:Shal_2291 | -
rxn03395_c: S-Adenosyl-L-Methionine:3-(All-Trans-Octaprenyl)Benzene-1,2-Diol 2-O-Methyltransferase | 2-Octaprenyl-6-hydroxyphenol + S-Adenosyl-L-methionine ⇌ 2-Octaprenyl-6-methoxyphenol + S-Adenosyl-homocysteine + H+ | cytosol | 2.1.1.222 | shl:Shal_2291 | -
rxn33220_c: S-Adenosyl-L-Methionine:3-Polyprenylcatechol 1-O-Methyltransferase; | 3-Polyprenylcatechol + S-Adenosyl-L-methionine ⇌ 2-Polyprenyl-6-methoxyphenol + S-Adenosyl-homocysteine + H+ | cytosol | 2.1.1.-, 2.1.1.222 | shl:Shal_2291 | -
rxn15785_c: R08781 | 2-Polyprenyl-3-methyl-5-hydroxy-6-methoxy-1,4-benzoquinone + S-Adenosyl-L-methionine ⇌ S-Adenosyl-homocysteine + Q | cytosol | 2.1.1.114, 2.1.1.64 | shl:Shal_2291 | -
rxn11156_c: Nadh:Menaquinone Oxidoreductase | mql7 + NADH + H+ ⇌ Menaquinol + NAD | cytosol | 1.6.5.2 | dat:HRM2_16600 or fki:FK004_05220 | -
rxn03397_c | 2-Octaprenyl-6-methoxy-1,4-benzoquinone + S-Adenosyl-L-methionine → 2-Octaprenyl-3-methyl-6-methoxy-1,4-benzoquinone + S-Adenosyl-homocysteine + H+ | cytosol | 2.1.1.201 | shy:SHJG_8678 or pak:HMPREF0675_4999 | -
rxn37937_c: Tyrosine Transaminase | L-Tyrosine + 2-Oxoglutarate ⇌ L-Glutamate + p-hydroxyphenylpyruvate | cytosol | 2.6.1.1, 2.6.1.5, 2.6.1.57 | pav:TIA2EST22_00160 or pak:HMPREF0675_4214 | -
rxn20471_c: (1R,6R)-6-hydroxy-2-succinylcyclohexa-2,4-diene-1-carboxylate hydrolyase (2-succinylbenzoate-forming) | SHCHC → H2O + Succinylbenzoate | cytosol | 4.2.1.113 | pac:PPA0902 | -
rxn02831_c: O-Succinylbenzoate:CoA ligase (AMP-forming) | Succinylbenzoate + ATP + CoA → Succinylbenzoyl-CoA + PPi + AMP + H+ | cytosol | 6.2.1.26 | pak:HMPREF0675_3963 | -
rxn32673_c: Naphthoate Synthase | H+ + Succinylbenzoyl-CoA ⇌ 1,4-Dihydroxy-2-naphthoyl-CoA + H2O | cytosol | 4.1.3.36 | pak:HMPREF0675_3964 | -
rxn25494_c: 1,4-dihydroxy-2-naphthoyl-CoA hydrolase | H2O + 1,4-Dihydroxy-2-naphthoyl-CoA → CoA + H+ + 1-4-Dihydroxy-2-naphthoate | cytosol | 3.1.2.28 | pac:PPA0773 | -
rxn04673_c: rxn04673 | 1-4-Dihydroxy-2-naphthoate + Phytyl diphosphate → Demethylphylloquinone + CO2 + PPi + 2 H+ | cytosol | 2.5.1.- | pak:HMPREF0675_5005 | -
rxn04674_c: rxn04674 | Demethylphylloquinone + S-Adenosyl-L-methionine → Vitamin K1 + S-Adenosyl-homocysteine + H+ | cytosol | 2.1.1.163 | shy:SHJG_8678 or pak:HMPREF0675_4999 | -

Genes: dat:HRM2_16600, fki:FK004_05220, pak:HMPREF0675_3963, pak:HMPREF0675_4996, pak:HMPREF0675_3961, pak:HMPREF0675_3960, shy:SHJG_8678, pak:HMPREF0675_4999, shl:Shal_2291, pav:TIA2EST22_00160, pak:HMPREF0675_4214, pac:PPA0902, pak:HMPREF0675_3964, pak:HMPREF0675_5005, pac:PPA0773